A KEGG organism pathway
Organism: Ipomoea triloba (trilobed morning glory) (Eukaryotes > Plants > Eudicots > Morning-glory family) (part 3 of 5)
Genes are placed on KEGG's reference pathway by orthology. The organism may not use every step.

## Reaction sequence 40 (genes listed for only part of it)
6) Mugineic acid <=> 3-Epihydroxymugineic acid. Reaction R07186. No gene is listed for this step.
7) From the product of step 4: 2'-Deoxymugineic acid <=> 3-Epihydroxy-2'-deoxymugineic acid. Reaction R07187. No gene is listed for this step.
8) 3-Epihydroxy-2'-deoxymugineic acid <=> 3-Epihydroxymugineic acid. Reaction R12826. No gene is listed for this step.

## Reaction sequence 41
1) Chorismate <=> Prephenate. Reaction R01715 (115999512, 116000400, 116014286, 116021883), as in step 1 of reaction sequence 31.
2) Prephenate <=> Phenylpyruvate. Prephenate <=> Phenylpyruvate + H2O + CO2 (R01373, EC 4.2.1.51, 4.2.1.91). Catalysed by arogenate/prephenate dehydratase: 115996756, 116003751, 116016822, 116024679, 116027381, 116030774.
3) Phenylpyruvate <=> L-Phenylalanine. L-Phenylalanine + 2-Oxoglutarate <=> Phenylpyruvate + L-Glutamate (R00694, EC 2.6.1.1, 2.6.1.5, 2.6.1.9). Catalysed by aspartate aminotransferase, chloroplastic: 116007293; tyrosine aminotransferase: 116009845, 116010592, 116011470; histidinol-phosphate aminotransferase: 116014751; aspartate aminotransferase, cytoplasmic: 116006504, 116013312; aspartate aminotransferase, mitochondrial: 116010029, 116017901, 116028800; bifunctional aspartate aminotransferase and glutamate/aspartate-prephenate aminotransferase: 115999250, 116012860.

## Reaction sequence 42
1) p-Coumaroyl-CoA <=> Isoliquiritigenin. p-Coumaroyl-CoA + 3 Malonyl-CoA + NADPH + H+ <=> Isoliquiritigenin + 4 CoA + 3 CO2 + NADP+ + H2O (R06568, EC 2.3.1.170). Catalysed by chalcone synthase: 116015093, 116016651, 116018898, 116019218, 116020611.
2) Isoliquiritigenin <=> Liquiritigenin (R06556, EC 5.5.1.6). Catalysed by chalcone isomerase: 115999875, 116019023.

## Further reactions
* trans,trans-Farnesyl diphosphate <=> Presqualene diphosphate. 2 trans,trans-Farnesyl diphosphate <=> Diphosphate + Presqualene diphosphate (R00702, EC 2.5.1.21). Catalysed by farnesyl-diphosphate farnesyltransferase: 116023019, 116032372, 116032549, 116033681.
* Presqualene diphosphate <=> Squalene. Presqualene diphosphate + NADPH + H+ <=> Diphosphate + Squalene + NADP+ (R02872, EC 2.5.1.21). Catalysed by farnesyl-diphosphate farnesyltransferase: 116023019, 116032372, 116032549, 116033681.
* Squalene <=> (S)-2,3-Epoxysqualene. Squalene + Oxygen + [Reduced NADPH---hemoprotein reductase] <=> (S)-2,3-Epoxysqualene + [Oxidized NADPH---hemoprotein reductase] + H2O (R02874, EC 1.14.14.17). Catalysed by squalene monooxygenase: 115999778, 116022254, 116028770, 116029673.
* Lanosterol <=> 4,4-Dimethyl-5alpha-cholesta-8,14,24-trien-3beta-ol. Lanosterol + 3 [Reduced NADPH---hemoprotein reductase] + 3 Oxygen <=> 4,4-Dimethyl-5alpha-cholesta-8,14,24-trien-3beta-ol + Formate + 3 [Oxidized NADPH---hemoprotein reductase] + 4 H2O (R05640, EC 1.14.14.154). Catalysed by sterol 14alpha-demethylase: 116002000.
* 4,4-Dimethyl-5alpha-cholesta-8,14,24-trien-3beta-ol <=> 14-Demethyllanosterol. 14-Demethyllanosterol + NADP+ <=> 4,4-Dimethyl-5alpha-cholesta-8,14,24-trien-3beta-ol + NADPH + H+ (R05639, EC 1.3.1.70). Catalysed by Delta14-sterol reductase: 116030227.
* Zymosterol <=> Fecosterol. S-Adenosyl-L-methionine + Zymosterol <=> S-Adenosyl-L-homocysteine + Fecosterol (R04427, EC 2.1.1.41). Catalysed by sterol 24-C-methyltransferase: 115995625, 115997067.
* Isopentenyl phosphate <=> Isopentenyl diphosphate. ATP + Isopentenyl phosphate <=> ADP + Isopentenyl diphosphate (R10093, EC 2.7.4.26). Catalysed by isopentenyl phosphate kinase: 116015368.
* (S)-2,3-Epoxysqualene <=> beta-Amyrin (R06469, EC 5.4.99.39). Catalysed by beta-amyrin synthase: 115998581, 116002437.
* beta-Amyrin <=> Oleanolic acid. beta-Amyrin + 3 Oxygen + 3 [Reduced NADPH---hemoprotein reductase] <=> Oleanolic acid + 3 [Oxidized NADPH---hemoprotein reductase] + 4 H2O (R10924, EC 1.14.14.126). Catalysed by beta-amyrin 28-monooxygenase: 116012044, 116021251, 116025198, 116032834.
* (+)-Pinoresinol <=> Lariciresinol. Lariciresinol + NADP+ <=> (+)-Pinoresinol + NADPH + H+ (R10225, EC 1.23.1.1). Catalysed by pinoresinol/lariciresinol reductase: 116001368, 116001648, 116002687, 116002701.
* Lariciresinol <=> Secoisolariciresinol. Secoisolariciresinol + NADP+ <=> Lariciresinol + NADPH + H+ (R10226, EC 1.23.1.2). Catalysed by pinoresinol/lariciresinol reductase: 116001368, 116001648, 116002687, 116002701.
* 4-Hydroxybenzoate + all-trans-Polyprenyl diphosphate <=> 4-Hydroxy-3-polyprenylbenzoate. all-trans-Polyprenyl diphosphate + 4-Hydroxybenzoate <=> 4-Hydroxy-3-polyprenylbenzoate + Diphosphate (R05000, EC 2.5.1.39). Catalysed by 4-hydroxybenzoate polyprenyltransferase: 116031639.
* 2-Methoxy-6-all-trans-polyprenyl-1,4-benzoquinol <=> 5-Methoxy-2-methyl-3-(all-trans-polyprenyl)benzene-1,4-diol. S-Adenosyl-L-methionine + 2-Methoxy-6-all-trans-polyprenyl-1,4-benzoquinol <=> S-Adenosyl-L-homocysteine + 5-Methoxy-2-methyl-3-(all-trans-polyprenyl)benzene-1,4-diol (R09737, EC 2.1.1.201). Catalysed by 2-methoxy-6-polyprenyl-1,4-benzoquinol methylase: 116015271.
* 3,4-Dihydroxy-L-phenylalanine <=> 4,5-seco-Dopa. 3,4-Dihydroxy-L-phenylalanine + Oxygen <=> 4,5-seco-Dopa (R08836, EC 1.13.11.-). Catalysed by 4,5-DOPA dioxygenase extradiol: 115999624.
* Indoleglycerol phosphate <=> Indole. Indoleglycerol phosphate <=> Indole + D-Glyceraldehyde 3-phosphate (R02340, EC 4.2.1.20). Catalysed by tryptophan synthase alpha chain: 116024726; tryptophan synthase beta chain: 116021076, 116023178, 116028581; tryptophan synthase beta chain: 116022704.
* Formononetin <=> 2'-Hydroxyformononetin. Formononetin + [Reduced NADPH---hemoprotein reductase] + Oxygen <=> 2'-Hydroxyformononetin + [Oxidized NADPH---hemoprotein reductase] + H2O (R06560, EC 1.14.14.89, 1.14.14.90). Catalysed by isoflavone/4'-methoxyisoflavone 2'-hydroxylase: 116005602, 116011712, 116013580, 116013655, 116019781, 116019782.
* Canthaxanthin <=> Phoenicoxanthin. Canthaxanthin + 2 Reduced ferredoxin + H+ + Oxygen <=> Phoenicoxanthin + 2 Oxidized ferredoxin + H2O (R07568, EC 1.14.15.24). Catalysed by beta-carotene 3-hydroxylase: 116021238.
* Phoenicoxanthin <=> Astaxanthin. Phoenicoxanthin + 2 Reduced ferredoxin + H+ + Oxygen <=> Astaxanthin + 2 Oxidized ferredoxin + H2O (R07572, EC 1.14.15.24). Catalysed by beta-carotene 3-hydroxylase: 116021238.
* L-Arogenate <=> L-Phenylalanine. L-Arogenate <=> L-Phenylalanine + H2O + CO2 (R00691, EC 4.2.1.51, 4.2.1.91). Catalysed by arogenate/prephenate dehydratase: 115996756, 116003751, 116016822, 116024679, 116027381, 116030774.
* L-Glutamate + L-Cysteine => gamma-L-Glutamyl-L-cysteine. ATP + L-Glutamate + L-Cysteine <=> ADP + Orthophosphate + gamma-L-Glutamyl-L-cysteine (R00894, EC 6.3.2.2). Catalysed by glutamate---cysteine ligase: 116002198, 116030749.
* (S)-2,3-Epoxysqualene <=> Lupeol (R06466, EC 5.4.99.41). Catalysed by lupeol synthase: 116033081.
* beta-Sitosterol <=> Stigmasterol. beta-Sitosterol + NADPH + H+ + Oxygen <=> Stigmasterol + NADP+ + 2 H2O (R07489, EC 1.14.19.41). Catalysed by sterol 22-desaturase: 116017561.
* 24-Methylenecholesterol <=> 24-epi-Campesterol. 24-Methylenecholesterol + NADPH + H+ <=> 24-epi-Campesterol + NADP+ (R11096, EC 1.3.1.-). Catalysed by Delta24-sterol reductase: 116032587.
* 24-epi-Campesterol <=> Brassicasterol. 24-epi-Campesterol + NADPH + H+ + Oxygen <=> Brassicasterol + NADP+ + 2 H2O (R11097, EC 1.14.19.41). Catalysed by sterol 22-desaturase: 116017561.
* Campest-4-en-3-one <=> 5alpha-Campestan-3-one. Campest-4-en-3-one + NADPH + H+ <=> 5alpha-Campestan-3-one + NADP+ (R07429, EC 1.3.1.22). Catalysed by steroid 5-alpha-reductase: 116004194.
* Campestanol <=> 6-Deoxocathasterone. Campestanol + Oxygen + [Reduced NADPH---hemoprotein reductase] <=> 6-Deoxocathasterone + [Oxidized NADPH---hemoprotein reductase] + H2O (R07454, EC 1.14.14.178). Catalysed by steroid 22S-hydroxylase: 116011693; steroid 22S-hydroxylase: 115998915, 116011467.
* 6-Deoxocathasterone <=> 6-Deoxoteasterone. 6-Deoxocathasterone + Oxygen <=> 6-Deoxoteasterone + H2O (R07448, EC 1.14.-.-). Catalysed by 3-epi-6-deoxocathasterone 23-monooxygenase: 116000340; 3-epi-6-deoxocathasterone 23-monooxygenase: 116023130.
* 6-Deoxoteasterone <=> 3-Dehydro-6-deoxoteasterone. 6-Deoxoteasterone + [Reduced NADPH---hemoprotein reductase] + Oxygen <=> 3-Dehydro-6-deoxoteasterone + [Oxidized NADPH---hemoprotein reductase] + 2 H2O (R12965, EC 1.14.19.79). Catalysed by 3beta,22alpha-dihydroxysteroid 3-dehydrogenase: 116000029, 116013913.
* 6-Oxocampestanol <=> Cathasterone. 6-Oxocampestanol + Oxygen + NADPH <=> Cathasterone + NADP+ + H2O (R07430, EC 1.14.13.-). Catalysed by steroid 22S-hydroxylase: 116011693.
* Cathasterone <=> Teasterone. Cathasterone + Oxygen + Reduced acceptor <=> Teasterone + H2O + Acceptor (R07431, EC 1.14.-.-). Catalysed by 3-epi-6-deoxocathasterone 23-monooxygenase: 116000340; 3-epi-6-deoxocathasterone 23-monooxygenase: 116023130.
* Typhasterol <=> Castasterone. Typhasterol + NADPH + H+ + Oxygen <=> Castasterone + NADP+ + H2O (R07470, EC 1.14.-.-). Catalysed by typhasterol/6-deoxotyphasterol 2alpha-hydroxylase: 115996189, 115997202, 115997570.
* trans,trans-Farnesyl diphosphate <=> ditrans,polycis-Polyprenyl diphosphate. trans,trans-Farnesyl diphosphate + n Isopentenyl diphosphate <=> ditrans,polycis-Polyprenyl diphosphate + n Diphosphate (R05556, EC 2.5.1.87). Catalysed by ditrans,polycis-polyprenyl diphosphate synthase: 115998443, 116003635, 116003760, 116007754, 116020533, 116022782, 116032857.
* trans,trans-Farnesyl diphosphate <=> Vetispiradiene. trans,trans-Farnesyl diphosphate <=> Vetispiradiene + Diphosphate (R06523, EC 4.2.3.21). Catalysed by vetispiradiene synthase: 116007323, 116023016, 116023036, 116023069, 116023259, 116032609.
* Vetispiradiene <=> Solavetivol. Vetispiradiene + [Reduced NADPH---hemoprotein reductase] + Oxygen <=> Solavetivol + [Oxidized NADPH---hemoprotein reductase] + H2O (R09576, EC 1.14.14.151). Catalysed by premnaspirodiene oxygenase: 116001823, 116005968, 116005969, 116005970, 116005998, 116006057, 116006210, 116006311, 116006362, 116006381, 116007608, 116007666, 116007672, 116032610.
* Solavetivol <=> Solavetivone. Solavetivol + [Reduced NADPH---hemoprotein reductase] + Oxygen <=> Solavetivone + [Oxidized NADPH---hemoprotein reductase] + 2 H2O (R09577, EC 1.14.14.151). Catalysed by premnaspirodiene oxygenase: 116001823, 116005968, 116005969, 116005970, 116005998, 116006057, 116006210, 116006311, 116006362, 116006381, 116007608, 116007666, 116007672, 116032610.
* trans,trans-Farnesyl diphosphate <=> alpha-Farnesene. trans,trans-Farnesyl diphosphate <=> alpha-Farnesene + Diphosphate (R08696, EC 4.2.3.46). Catalysed by alpha-farnesene synthase: 116030598.
* trans,trans-Farnesyl diphosphate <=> S-Farnesyl protein. trans,trans-Farnesyl diphosphate + Protein-cysteine <=> S-Farnesyl protein + Diphosphate (R09844, EC 2.5.1.58). Catalysed by protein farnesyltransferase subunit beta: 116018978; protein farnesyltransferase/geranylgeranyltransferase type-1 subunit alpha: 116020958.
* S-Farnesyl protein <=> Protein C-terminal S-farnesyl-L-cysteine. S-Farnesyl protein + H2O <=> Protein C-terminal S-farnesyl-L-cysteine + Peptide (R09845, EC 3.4.24.84). Catalysed by STE24 endopeptidase: 116017704; intramembrane prenyl-peptidase: 116024583.
* Protein C-terminal S-farnesyl-L-cysteine <=> Protein C-terminal S-farnesyl-L-cysteine methyl ester. S-Adenosyl-L-methionine + Protein C-terminal S-farnesyl-L-cysteine <=> S-Adenosyl-L-homocysteine + Protein C-terminal S-farnesyl-L-cysteine methyl ester (R04496, EC 2.1.1.100). Catalysed by protein-S-isoprenylcysteine O-methyltransferase: 116003753, 116024691.
* Farnesylcysteine <=> 2-trans,6-trans-Farnesal. Farnesylcysteine + Oxygen + H2O <=> 2-trans,6-trans-Farnesal + L-Cysteine + Hydrogen peroxide (R09562, EC 1.8.3.5, 1.8.3.6). Catalysed by prenylcysteine oxidase / farnesylcysteine lyase: 116019000.
* Protein C-terminal S-farnesyl-L-cysteine <=> Protein C-terminal S-farnesyl-L-cysteine methyl ester. Protein C-terminal S-farnesyl-L-cysteine + Methanol <=> Protein C-terminal S-farnesyl-L-cysteine methyl ester + H2O (R09846, EC 3.1.1.-). Catalysed by prenylcysteine alpha-carboxyl methylesterase: 115997927, 116004752, 116005125, 116019091.
* Lanosterol <=> 4,4-Dimethyl-5alpha-cholesta-8,14,24-trien-3beta-ol. Lanosterol + 6 Reduced ferredoxin + 6 H+ + 3 Oxygen <=> 4,4-Dimethyl-5alpha-cholesta-8,14,24-trien-3beta-ol + Formate + 6 Oxidized ferredoxin + 4 H2O (R12323, EC 1.14.15.36). Catalysed by sterol 14alpha-demethylase: 116002000.
* Zymosterol <=> 5alpha-Cholest-8-en-3beta-ol. Zymosterol + NADPH + H+ <=> 5alpha-Cholest-8-en-3beta-ol + NADP+ (R07498, EC 1.3.1.72). Catalysed by Delta24-sterol reductase: 116032587.
* Acyl-carrier protein + Malonyl-CoA <=> Malonyl-[acyl-carrier protein]. Malonyl-CoA + Acyl-carrier protein <=> CoA + Malonyl-[acyl-carrier protein] (R01626, EC 2.3.1.39). Catalysed by [acyl-carrier-protein] S-malonyltransferase: 116016863.
* Acetyl-CoA + Oxaloacetate <=> Citrate. ATP + Citrate + CoA <=> ADP + Orthophosphate + Acetyl-CoA + Oxaloacetate (R00352, EC 2.3.3.8). Catalysed by ATP citrate (pro-S)-lyase: 116002187, 116025737, 116027765, 116030863, 116031345.
* Acetyl-CoA <=> Malonyl-CoA. ATP + Acetyl-CoA + HCO3- <=> ADP + Orthophosphate + Malonyl-CoA (R00742, EC 6.4.1.2). Catalysed by acetyl-CoA carboxylase, biotin carboxylase subunit: 115997120; acetyl-CoA carboxylase carboxyl transferase subunit alpha: 115998979, 115998980; acetyl-CoA carboxylase carboxyl transferase subunit beta: accD (36951162); acetyl-CoA carboxylase biotin carboxyl carrier protein: 116003813, 116010695, 116022027; acetyl-CoA carboxylase / biotin carboxylase 1: 116022366.
* Acetaldehyde <=> Acetate. Acetaldehyde + NAD+ + H2O <=> Acetate + NADH + H+ (R00710, EC 1.2.1.3). Catalysed by aldehyde dehydrogenase (NAD+): 115998339, 116000350, 116000840, 116010362, 116011026, 116015126, 116022580, 116025391; aldehyde dehydrogenase family 7 member A1: 115996535, 116010431.
* Acetate <=> Acetyl-CoA. ATP + Acetate + CoA <=> AMP + Diphosphate + Acetyl-CoA (R00235, EC 6.2.1.1). Catalysed by acetyl-CoA synthetase: 116004569; acetate/butyrate---CoA ligase: 116002418.
* Propanoyl-CoA + Acetyl-CoA <=> 2-Methylacetoacetyl-CoA. Propanoyl-CoA + Acetyl-CoA <=> CoA + 2-Methylacetoacetyl-CoA (R00927, EC 2.3.1.16). Catalysed by acetyl-CoA acyltransferase 1: 116002500, 116016926.
* cis-beta-D-Glucosyl-2-hydroxycinnamate <=> cis-2-Hydroxycinnamate. cis-beta-D-Glucosyl-2-hydroxycinnamate + H2O <=> cis-2-Hydroxycinnamate + D-Glucose (R04998, EC 3.2.1.21). Catalysed by beta-glucosidase: 115996696, 116004443, 116011116, 116028794, 116029310, 116032166, 116033540, 116033655; beta-glucosidase: 116004685, 116004756, 116006245, 116007006, 116007080, 116015470, 116016213, 116016214, 116016832, 116016853, 116024668, 116025373, 116025552, 116025556, 116025634, 116033307; beta-glucosidase: 115996817, 116010880, 116019601, 116019602, 116019813, 116019815, 116020184, 116029285, 116029622, 116031948.
* trans-Cinnamate <=> Cinnamoyl-CoA. ATP + trans-Cinnamate + CoA <=> AMP + Diphosphate + Cinnamoyl-CoA (R02255, EC 6.2.1.12). Catalysed by 4-coumarate--CoA ligase: 115996609, 115997537, 116001617, 116004292, 116004571, 116011454, 116013476, 116013548, 116017521, 116020443, 116022295, 116022296, 116023412, 116023668.
* Cinnamoyl-CoA <=> p-Coumaroyl-CoA. Cinnamoyl-CoA + [Reduced NADPH---hemoprotein reductase] + Oxygen <=> p-Coumaroyl-CoA + [Oxidized NADPH---hemoprotein reductase] + H2O (R08815, EC 1.14.14.91). Catalysed by trans-cinnamate 4-monooxygenase: 116011928, 116016607, 116025306, 116025383.
* p-Coumaroyl-CoA <=> p-Coumaroyl quinic acid. p-Coumaroyl-CoA + Quinate <=> CoA + p-Coumaroyl quinic acid (R07432, EC 2.3.1.133). Catalysed by shikimate O-hydroxycinnamoyltransferase: 115996094, 115996098, 115996102, 115996103, 115996401, 115996402, 115997127, 116001822, 116002627, 116003571, 116004209, 116004977, 116005234, 116005303, 116005334, 116010075, 116010446, 116011177, 116012669, 116014158, 116015488, 116015787, 116015789, 116015790, 116015791, 116015792, 116017083, 116017245, 116022581, 116024645, 116025346, 116025347, 116025348, 116025405, 116025406, 116028808.
* p-Coumaroyl quinic acid <=> Chlorogenate. p-Coumaroyl quinic acid + [Reduced NADPH---hemoprotein reductase] + Oxygen <=> Chlorogenate + [Oxidized NADPH---hemoprotein reductase] + H2O (R04342, EC 1.14.14.96). Catalysed by 5-O-(4-coumaroyl)-D-quinate 3'-monooxygenase: 115996353, 116029460.
* Caffeoyl-CoA <=> Chlorogenate. Caffeoyl-CoA + Quinate <=> CoA + Chlorogenate (R01945, EC 2.3.1.133). Catalysed by shikimate O-hydroxycinnamoyltransferase: 115996094, 115996098, 115996102, 115996103, 115996401, 115996402, 115997127, 116001822, 116002627, 116003571, 116004209, 116004977, 116005234, 116005303, 116005334, 116010075, 116010446, 116011177, 116012669, 116014158, 116015488, 116015787, 116015789, 116015790, 116015791, 116015792, 116017083, 116017245, 116022581, 116024645, 116025346, 116025347, 116025348, 116025405, 116025406, 116028808.
* Caffeoyl-CoA <=> Eriodictyol chalcone. Caffeoyl-CoA + 3 Malonyl-CoA <=> Eriodictyol chalcone + 4 CoA + 3 CO2 (R07988, EC 2.3.1.74). Catalysed by chalcone synthase: 116015093, 116016651, 116018898, 116019218, 116020611.
* p-Coumaroyl-CoA <=> 2,4-Dihydroxycinnamoyl-CoA. p-Coumaroyl-CoA + 2-Oxoglutarate + Oxygen <=> 2,4-Dihydroxycinnamoyl-CoA + Succinate + CO2 (R12306, EC 1.14.11.62). Catalysed by feruloyl-CoA 6-hydroxylase / trans-4-coumaroyl-CoA 2-hydroxylase: 116004157, 116004252, 116005043.
* Very-long-chain acyl-CoA + Malonyl-CoA <=> Very-long-chain 3-oxoacyl-CoA. Very-long-chain acyl-CoA + Malonyl-CoA <=> Very-long-chain 3-oxoacyl-CoA + CO2 + CoA (R10825, EC 2.3.1.199). Catalysed by 3-ketoacyl-CoA synthase: 115996868, 115998534, 115998558, 115999180, 115999699, 116000984, 116001503, 116001650, 116001704, 116002669, 116002915, 116005971, 116012431, 116013648, 116013719, 116016463, 116016511, 116016612, 116017127, 116019577, 116020710, 116021094, 116022263, 116022386, 116022469, 116026196.
* Malonyl-CoA <=> Dodecanoyl-[acyl-carrier protein]. Malonyl-CoA + Acetyl-CoA <=> Dodecanoyl-[acyl-carrier protein] (R11671). Catalysed by 3-oxoacyl-[acyl-carrier protein] reductase: 116011767, 116028298, 116028774, 116032828; enoyl-[acyl-carrier protein] reductase I: 116004396, 116006824; [acyl-carrier-protein] S-malonyltransferase: 116016863.
* 4-Hydroxybenzoate + all-trans-Nonaprenyl diphosphate <=> 3-Nonaprenyl-4-hydroxybenzoate. all-trans-Nonaprenyl diphosphate + 4-Hydroxybenzoate <=> Diphosphate + 3-Nonaprenyl-4-hydroxybenzoate (R07273, EC 2.5.1.39). Catalysed by 4-hydroxybenzoate polyprenyltransferase: 116031639.
* (9Z,12Z,15Z)-Octadecatrienoic acid <=> 9(S)-HPOT. (9Z,12Z,15Z)-Octadecatrienoic acid + Oxygen <=> 9(S)-HPOT (R07864, EC 1.13.11.12). Catalysed by lipoxygenase: 115996574, 116004539, 116009747, 116016699, 116027205, 116027957.
* 9(S)-HPOT <=> 9,10-EOT. 9(S)-HPOT <=> 9,10-EOT + H2O (R07865, EC 4.2.1.92). Catalysed by hydroperoxide dehydratase: 116005671, 116006412, 116007100, 116017143, 116023009, 116027745, 116032438, 116032526.
* 9(S)-HPOT <=> 3,6-Nonadienal + 9-Oxononanoic acid. 9(S)-HPOT <=> 9-Oxononanoic acid + 3,6-Nonadienal (R07868). Catalysed by hydroperoxide lyase: 116009975.
* (9Z,12Z,15Z)-Octadecatrienoic acid <=> 2(R)-HPOT. (9Z,12Z,15Z)-Octadecatrienoic acid + Oxygen <=> 2(R)-HPOT (R12775, EC 1.13.11.92). Catalysed by fatty acid alpha-dioxygenase: 116018951, 116020026.
* 13(S)-HPOT <=> 3-Hexenal + 12-Oxo-9(Z)-dodecenoic acid. 13(S)-HPOT <=> 12-Oxo-9(Z)-dodecenoic acid + 3-Hexenal (R07870). Catalysed by hydroperoxide lyase: 116009975.
* 3-Hexenal <=> 3-Hexenol. 3-Hexenal + NADH + H+ <=> 3-Hexenol + NAD+ (R10783, EC 1.1.1.1). Catalysed by alcohol dehydrogenase class-P: 115998035, 116008544, 116033576, 116016488, 116024146, 116024168, 116024173, 116024176.
* Mandelonitrile <=> Hydrogen cyanide. Mandelonitrile <=> Hydrogen cyanide + Benzaldehyde (R01767, EC 4.1.2.10). Catalysed by (R)-mandelonitrile lyase: 115996468, 116011297.
* L-Cysteine + Hydrogen cyanide <=> 3-Cyano-L-alanine. L-Cysteine + Hydrogen cyanide <=> Hydrogen sulfide + 3-Cyano-L-alanine (R03524, EC 4.4.1.9). Catalysed by L-3-cyanoalanine synthase/ cysteine synthase: 116016603, 116030521.
* 3-Cyano-L-alanine <=> L-Aspartate. 3-Cyano-L-alanine + 2 H2O <=> L-Aspartate + Ammonia (R00486, EC 3.5.5.4). Catalysed by beta-cyano-L-alanine hydratase/nitrilase: 116004786.
* L-Aspartate <=> Oxaloacetate. L-Aspartate + 2-Oxoglutarate <=> Oxaloacetate + L-Glutamate (R00355, EC 2.6.1.1). Catalysed by aspartate aminotransferase, chloroplastic: 116007293; aspartate aminotransferase, cytoplasmic: 116006504, 116013312; aspartate aminotransferase, mitochondrial: 116010029, 116017901, 116028800.
* Oxaloacetate <=> Phosphoenolpyruvate. ATP + Oxaloacetate <=> ADP + Phosphoenolpyruvate + CO2 (R00341, EC 4.1.1.49). Catalysed by phosphoenolpyruvate carboxykinase (ATP): 115999893, 116022085.
* Pyruvate <=> Phosphoenolpyruvate. ATP + Pyruvate <=> ADP + Phosphoenolpyruvate (R00200, EC 2.7.1.40). Catalysed by pyruvate kinase: 115996821, 115999608, 115999789, 116000089, 116001036, 116002871, 116004604, 116005307, 116006508, 116011689, 116014434, 116016752, 116016945, 116016967, 116017835, 116025557, 116028569, 116028970.
* Pyruvate <=> Acetyl-CoA. Pyruvate + CoA + NAD+ <=> Acetyl-CoA + CO2 + NADH + H+ (R00209, EC 1.2.1.104). Catalysed by pyruvate dehydrogenase E1 component subunit alpha: 115996985, 116004898, 116025781; pyruvate dehydrogenase E1 component subunit beta: 115996500, 116009968, 116031563, 116032624; dihydrolipoyl dehydrogenase: 116001576, 116001578, 116002050, 116002052, 116002053, 116007436, 116028016, 116033581; pyruvate dehydrogenase E2 component (dihydrolipoyllysine-residue acetyltransferase): 115997378, 116010478, 116019526, 116021173, 116025875.
* Phenylacetothiohydroximate <=> Benzyl-desulfoglucosinolate. UDP-glucose + Phenylacetothiohydroximate <=> UDP + Desulfoglucotropeolin (R03213, EC 2.4.1.195). Catalysed by N-hydroxythioamide S-beta-glucosyltransferase: 116026620.
* Caffeate <=> Caffeoyl-CoA. ATP + Caffeate + CoA <=> AMP + Diphosphate + Caffeoyl-CoA (R01943, EC 6.2.1.12). Catalysed by 4-coumarate--CoA ligase: 115996609, 115997537, 116001617, 116004292, 116004571, 116011454, 116013476, 116013548, 116017521, 116020443, 116022295, 116022296, 116023412, 116023668.
* Caffeate <=> Ferulate. S-Adenosyl-L-methionine + Caffeate <=> S-Adenosyl-L-homocysteine + Ferulate (R03366, EC 2.1.1.68). Catalysed by caffeic acid 3-O-methyltransferase / acetylserotonin O-methyltransferase / flavone 3'-O-methyltransferase: 115995564, 115997239, 116000356, 116027462, 116027469, 116027475.
* Ferulate <=> Feruloyl-CoA. ATP + Ferulate + CoA <=> AMP + Diphosphate + Feruloyl-CoA (R02194, EC 6.2.1.12). Catalysed by 4-coumarate--CoA ligase: 115996609, 115997537, 116001617, 116004292, 116004571, 116011454, 116013476, 116013548, 116017521, 116020443, 116022295, 116022296, 116023412, 116023668.
* (6E)-8-Methylnon-6-enoyl-CoA + Vanillylamine <=> Capsaicin. (6E)-8-Methylnon-6-enoyl-CoA + Vanillylamine <=> Capsaicin + CoA (R12626, EC 2.3.2.35). Catalysed by capsaicin synthase: 116026080, 116026905.
* 5-Hydroxyferuloyl-CoA <=> 5-Hydroxyconiferaldehyde. 5-Hydroxyferuloyl-CoA + NADPH + H+ <=> 5-Hydroxyconiferaldehyde + CoA + NADP+ (R06569, EC 1.2.1.44). Catalysed by cinnamoyl-CoA reductase: 115997617, 116010329, 116032631, 116033296.
* 5-Hydroxyconiferaldehyde <=> 5-Hydroxyconiferyl alcohol. 5-Hydroxyconiferaldehyde + NADPH + H+ <=> 5-Hydroxyconiferyl alcohol + NADP+ (R06570, EC 1.1.1.195). Catalysed by cinnamyl-alcohol dehydrogenase: 115997884, 115997950, 115999451, 116019865, 116020506, 116026248, 116026599, 116026903, 116031674, 116032522, 116032701, 116032930; cinnamyl-alcohol dehydrogenase: 115997602, 116014862, 116032999, 116033001.
* 5-Hydroxyconiferyl alcohol <=> Sinapyl alcohol. 5-Hydroxyconiferyl alcohol + S-Adenosyl-L-methionine <=> Sinapyl alcohol + S-Adenosyl-L-homocysteine (R06577, EC 2.1.1.68). Catalysed by caffeic acid 3-O-methyltransferase / acetylserotonin O-methyltransferase / flavone 3'-O-methyltransferase: 115995564, 115997239, 116000356, 116027462, 116027469, 116027475.
* Sinapyl alcohol <=> Syringyl lignin (R03919, EC 1.11.1.7). Catalysed by peroxidase: 115995848, 115997506, 115997906, 115997920, 115998141, 115998242, 115998930, 115999146, 115999339, 115999470, 115999650, 115999653, 115999739, 115999813, 115999821, 116000310, 116000423, 116000444, 116000496, 116002169, 116002702, 116004753, 116005621, 116006034, 116006075, 116006725, 116006726, 116006728, 116007059, 116007086, 116007138, 116007142, 116007152, 116007167, 116007245, 116007251, 116011143, 116012246, 116012433, 116012471, 116012980, 116012981, 116013934, 116014103, 116014492, 116014870, 116014949, 116014954, 116016211, 116016596, 116017115, 116017173, 116017309, 116017348, 116017465, 116017795, 116019156, 116019234, 116019248, 116019855, 116020141, 116020142, 116022870, 116023191, 116023262, 116024584, 116025233, 116025443, 116025823, 116025838, 116026058, 116026246, 116026292, 116027059, 116027678, 116027926, 116028101, 116028272, 116028720, 116028939, 116029212, 116030232, 116030303, 116030927, 116031507, 116031897, 116031901, 116031903, 116031987, 116032654, 116032713, 116032722, 116032749, 116032907, 116032918, 116032946, 116033434, 116033458, 116033651, 116033705; peroxiredoxin 6: 116010198.
* 5-Hydroxyferuloyl-CoA <=> Sinapoyl-CoA. 5-Hydroxyferuloyl-CoA + S-Adenosyl-L-methionine <=> Sinapoyl-CoA + S-Adenosyl-L-homocysteine (R06578, EC 2.1.1.104). Catalysed by caffeoyl-CoA O-methyltransferase: 115997386, 115998829, 115998830, 115999240, 115999241, 115999947, 116000260, 116018772, 116018984, 116020734.
* Feruloyl-CoA <=> 6-Hydroxyferuloyl-CoA. Feruloyl-CoA + 2-Oxoglutarate + Oxygen <=> 6-Hydroxyferuloyl-CoA + Succinate + CO2 (R11549, EC 1.14.11.61). Catalysed by feruloyl-CoA 6-hydroxylase: 116003962, 116014693, 116014694, 116014695, 116024801, 116024932, 116025013, 116025703, 116025820, 116026105, 116026336; feruloyl-CoA 6-hydroxylase / trans-4-coumaroyl-CoA 2-hydroxylase: 116004157, 116004252, 116005043.
* Scopoletin <=> Scopolin. UDP-glucose + Scopoletin <=> UDP + Scopolin (R03594, EC 2.4.1.128). Catalysed by scopoletin glucosyltransferase: 116024034, 116025602, 116028376, 116028377, 116029946, 116029947, 116029948, 116029950, 116030250.
* Scopoletin <=> Fraxetin. Scopoletin + 2-Oxoglutarate + Oxygen <=> Fraxetin + Succinate + CO2 (R12222, EC 1.14.11.60). Catalysed by scopoletin 8-hydroxylase: 116005047.
* Fraxetin <=> Sideretin. Fraxetin + [Reduced NADPH---hemoprotein reductase] + Oxygen <=> Sideretin + [Oxidized NADPH---hemoprotein reductase] + H2O (R12223, EC 1.14.14.164). Catalysed by fraxetin 5-hydroxylase: 116013393.
* Ferulate <=> 5-Hydroxyferulic acid. Ferulate + NADPH + H+ + Oxygen <=> 5-Hydroxyferulic acid + NADP+ + H2O (R07440, EC 1.14.13.-). Catalysed by ferulate-5-hydroxylase: 116013974, 116014136, 116019196.
* 5-Hydroxyferulic acid <=> Sinapate. S-Adenosyl-L-methionine + 5-Hydroxyferulic acid <=> S-Adenosyl-L-homocysteine + Sinapate (R02379, EC 2.1.1.68). Catalysed by caffeic acid 3-O-methyltransferase / acetylserotonin O-methyltransferase / flavone 3'-O-methyltransferase: 115995564, 115997239, 116000356, 116027462, 116027469, 116027475.
* Sinapate <=> Sinapoyl-CoA. ATP + Sinapate + CoA <=> AMP + Diphosphate + Sinapoyl-CoA (R02221, EC 6.2.1.12). Catalysed by 4-coumarate--CoA ligase: 115996609, 115997537, 116001617, 116004292, 116004571, 116011454, 116013476, 116013548, 116017521, 116020443, 116022295, 116022296, 116023412, 116023668.
* 5-Hydroxyferulic acid <=> 5-Hydroxyferuloyl-CoA. 5-Hydroxyferulic acid + CoA + ATP <=> 5-Hydroxyferuloyl-CoA + AMP + Diphosphate (R06583, EC 6.2.1.12). Catalysed by 4-coumarate--CoA ligase: 115996609, 115997537, 116001617, 116004292, 116004571, 116011454, 116013476, 116013548, 116017521, 116020443, 116022295, 116022296, 116023412, 116023668.
* L-Tyrosine <=> 3,4-Dihydroxy-L-phenylalanine. Oxygen + 2 L-Tyrosine <=> 2 3,4-Dihydroxy-L-phenylalanine (R00031, EC 1.10.3.1). Catalysed by polyphenol oxidase: 115996200, 115996264, 115996290, 115996923, 115997453, 116000043, 116001412, 116001413, 116001682, 116001887, 116002463, 116002464, 116002681, 116002933, 116012643, 116026282, 116028913, 116031017.
* 3,4-Dihydroxy-L-phenylalanine <=> Dopamine. 3,4-Dihydroxy-L-phenylalanine <=> Dopamine + CO2 (R02080, EC 4.1.1.28). Catalysed by aromatic-L-amino-acid/L-tryptophan decarboxylase: 116003616, 116010113, 116011296.
* Dopamine <=> 3,4-Dihydroxyphenylacetaldehyde. Dopamine + H2O + Oxygen <=> 3,4-Dihydroxyphenylacetaldehyde + Ammonia + Hydrogen peroxide (R04300, EC 1.4.3.21). Catalysed by primary-amine oxidase: 115996287, 115997457, 116001130, 116001872, 116002835, 116025638, 116027177, 116027670.
* L-Tyrosine <=> 3-(4-Hydroxyphenyl)pyruvate. L-Tyrosine + 2-Oxoglutarate <=> 3-(4-Hydroxyphenyl)pyruvate + L-Glutamate (R00734, EC 2.6.1.1, 2.6.1.5, 2.6.1.9). Catalysed by aspartate aminotransferase, chloroplastic: 116007293; tyrosine aminotransferase: 116009845, 116010592, 116011470; histidinol-phosphate aminotransferase: 116014751; aspartate aminotransferase, cytoplasmic: 116006504, 116013312; aspartate aminotransferase, mitochondrial: 116010029, 116017901, 116028800; bifunctional aspartate aminotransferase and glutamate/aspartate-prephenate aminotransferase: 115999250, 116012860.
* L-Tyrosine <=> Tyramine. L-Tyrosine <=> Tyramine + CO2 (R00736, EC 4.1.1.28). Catalysed by aromatic-L-amino-acid/L-tryptophan decarboxylase: 116003616, 116010113, 116011296.
* Caffeic aldehyde <=> Caffeoyl-CoA. Caffeic aldehyde + CoA + NADP+ <=> Caffeoyl-CoA + NADPH + H+ (R01941, EC 1.2.1.44). Catalysed by cinnamoyl-CoA reductase: 115997617, 116010329, 116032631, 116033296.
* Caffeic aldehyde <=> Caffeyl alcohol. Caffeic aldehyde + NADPH + H+ <=> Caffeyl alcohol + NADP+ (R06571, EC 1.1.1.195). Catalysed by cinnamyl-alcohol dehydrogenase: 115997884, 115997950, 115999451, 116019865, 116020506, 116026248, 116026599, 116026903, 116031674, 116032522, 116032701, 116032930.
* Caffeyl alcohol <=> Coniferyl alcohol. Caffeyl alcohol + S-Adenosyl-L-methionine <=> Coniferyl alcohol + S-Adenosyl-L-homocysteine (R06575, EC 2.1.1.68). Catalysed by caffeic acid 3-O-methyltransferase / acetylserotonin O-methyltransferase / flavone 3'-O-methyltransferase: 115995564, 115997239, 116000356, 116027462, 116027469, 116027475.
* Coniferyl alcohol <=> Coniferin. UDP-glucose + Coniferyl alcohol <=> UDP + Coniferin (R02594, EC 2.4.1.111). Catalysed by coniferyl-alcohol glucosyltransferase: 116018808, 116019262, 116019282, 116020423, 116020427, 116021091.
* Coniferyl alcohol <=> Guaiacyl lignin (R02596, EC 1.11.1.7). Catalysed by peroxidase: 115995848, 115997506, 115997906, 115997920, 115998141, 115998242, 115998930, 115999146, 115999339, 115999470, 115999650, 115999653, 115999739, 115999813, 115999821, 116000310, 116000423, 116000444, 116000496, 116002169, 116002702, 116004753, 116005621, 116006034, 116006075, 116006725, 116006726, 116006728, 116007059, 116007086, 116007138, 116007142, 116007152, 116007167, 116007245, 116007251, 116011143, 116012246, 116012433, 116012471, 116012980, 116012981, 116013934, 116014103, 116014492, 116014870, 116014949, 116014954, 116016211, 116016596, 116017115, 116017173, 116017309, 116017348, 116017465, 116017795, 116019156, 116019234, 116019248, 116019855, 116020141, 116020142, 116022870, 116023191, 116023262, 116024584, 116025233, 116025443, 116025823, 116025838, 116026058, 116026246, 116026292, 116027059, 116027678, 116027926, 116028101, 116028272, 116028720, 116028939, 116029212, 116030232, 116030303, 116030927, 116031507, 116031897, 116031901, 116031903, 116031987, 116032654, 116032713, 116032722, 116032749, 116032907, 116032918, 116032946, 116033434, 116033458, 116033651, 116033705; peroxiredoxin 6: 116010198.
* Coniferyl alcohol <=> 5-Hydroxyconiferyl alcohol. Coniferyl alcohol + NADPH + H+ + Oxygen <=> 5-Hydroxyconiferyl alcohol + NADP+ + H2O (R06573, EC 1.14.13.-). Catalysed by ferulate-5-hydroxylase: 116013974, 116014136, 116019196.
* Caffeic aldehyde <=> Coniferyl aldehyde. Caffeic aldehyde + S-Adenosyl-L-methionine <=> Coniferyl aldehyde + S-Adenosyl-L-homocysteine (R06574, EC 2.1.1.68). Catalysed by caffeic acid 3-O-methyltransferase / acetylserotonin O-methyltransferase / flavone 3'-O-methyltransferase: 115995564, 115997239, 116000356, 116027462, 116027469, 116027475.
* Coniferyl aldehyde <=> Ferulate. Coniferyl aldehyde + H2O + NAD+ <=> Ferulate + NADH + H+ (R05700, EC 1.2.1.68). Catalysed by coniferyl-aldehyde dehydrogenase: 116000282, 116000283, 116011752, 116013493, 116013617.
* Coniferyl aldehyde <=> Ferulate. Coniferyl aldehyde + H2O + NADP+ <=> Ferulate + NADPH + H+ (R05701, EC 1.2.1.68). Catalysed by coniferyl-aldehyde dehydrogenase: 116000282, 116000283, 116011752, 116013493, 116013617.
* 4-Coumaryl alcohol <=> 4-Hydroxycinnamyl alcohol 4-D-glucoside. UDP-glucose + 4-Coumaryl alcohol <=> UDP + 4-Hydroxycinnamyl alcohol 4-D-glucoside (R04005, EC 2.4.1.111). Catalysed by coniferyl-alcohol glucosyltransferase: 116018808, 116019262, 116019282, 116020423, 116020427, 116021091.
* 4-Coumaryl alcohol <=> p-Hydroxyphenyl lignin (R04007, EC 1.11.1.7). Catalysed by peroxidase: 115995848, 115997506, 115997906, 115997920, 115998141, 115998242, 115998930, 115999146, 115999339, 115999470, 115999650, 115999653, 115999739, 115999813, 115999821, 116000310, 116000423, 116000444, 116000496, 116002169, 116002702, 116004753, 116005621, 116006034, 116006075, 116006725, 116006726, 116006728, 116007059, 116007086, 116007138, 116007142, 116007152, 116007167, 116007245, 116007251, 116011143, 116012246, 116012433, 116012471, 116012980, 116012981, 116013934, 116014103, 116014492, 116014870, 116014949, 116014954, 116016211, 116016596, 116017115, 116017173, 116017309, 116017348, 116017465, 116017795, 116019156, 116019234, 116019248, 116019855, 116020141, 116020142, 116022870, 116023191, 116023262, 116024584, 116025233, 116025443, 116025823, 116025838, 116026058, 116026246, 116026292, 116027059, 116027678, 116027926, 116028101, 116028272, 116028720, 116028939, 116029212, 116030232, 116030303, 116030927, 116031507, 116031897, 116031901, 116031903, 116031987, 116032654, 116032713, 116032722, 116032749, 116032907, 116032918, 116032946, 116033434, 116033458, 116033651, 116033705; peroxiredoxin 6: 116010198.
* 5-O-Caffeoylshikimic acid <=> Caffeate. 5-O-Caffeoylshikimic acid + H2O <=> Caffeate + Shikimate (R10701, EC 3.1.1.-). Catalysed by caffeoylshikimate esterase: 115996808, 115997938, 115999206, 116003711, 116010455, 116014246, 116014400, 116016629, 116019364, 116025891.
* Sinapoyl aldehyde <=> Sinapoyl-CoA. Sinapoyl aldehyde + CoA + NADP+ <=> Sinapoyl-CoA + NADPH + H+ (R02220, EC 1.2.1.44). Catalysed by cinnamoyl-CoA reductase: 115997617, 116010329, 116032631, 116033296.
* Sinapoyl aldehyde <=> Sinapate. Sinapoyl aldehyde + NAD+ + H2O <=> Sinapate + NADH + H+ (R07441, EC 1.2.1.68). Catalysed by coniferyl-aldehyde dehydrogenase: 116000282, 116000283, 116011752, 116013493, 116013617.
* Sinapoyl aldehyde <=> Sinapate. Sinapoyl aldehyde + NADP+ + H2O <=> Sinapate + NADPH + H+ (R07442, EC 1.2.1.68). Catalysed by coniferyl-aldehyde dehydrogenase: 116000282, 116000283, 116011752, 116013493, 116013617.
* Geranylgeranyl diphosphate <=> Phytyl diphosphate. Geranylgeranyl diphosphate + 3 H+ + 3 NADPH <=> Phytyl diphosphate + 3 NADP+ (R02063, EC 1.3.1.83). Catalysed by geranylgeranyl diphosphate/geranylgeranyl-bacteriochlorophyllide a reductase: 116010427, 116029088.

This pathway is Biosynthesis of secondary metabolites - Ipomoea triloba (trilobed morning glory).
KEGG pathway itr01110
